# Monobactam biosynthesis - Chlamydia trachomatis L2b/8200/07
KEGG pathway ctlq00261
Organism: Chlamydia trachomatis L2b/8200/07 (Prokaryotes > Bacteria > Chlamydiota > Chlamydia)
Derived from the reference map by orthology, which does not show that the pathway is active here.
Class: Metabolism > Biosynthesis of other secondary metabolites

[Reactions]
- L-Aspartate => 4-Phospho-L-aspartate. ATP + L-Aspartate <=> ADP + 4-Phospho-L-aspartate (R00480, EC 2.7.2.4). Catalysed by aspartate kinase: L2B8200_00375.
- Pyruvate + L-Aspartate 4-semialdehyde => (2S,4S)-4-Hydroxy-2,3,4,5-tetrahydrodipicolinate. L-Aspartate 4-semialdehyde + Pyruvate <=> (2S,4S)-4-Hydroxy-2,3,4,5-tetrahydrodipicolinate + H2O (R10147, EC 4.3.3.7). Catalysed by 4-hydroxy-tetrahydrodipicolinate synthase: L2B8200_00374.
- (2S,4S)-4-Hydroxy-2,3,4,5-tetrahydrodipicolinate => 2,3,4,5-Tetrahydrodipicolinate. 2,3,4,5-Tetrahydrodipicolinate + NAD+ + H2O <=> (2S,4S)-4-Hydroxy-2,3,4,5-tetrahydrodipicolinate + NADH + H+ (R04198, EC 1.17.1.8). Catalysed by 4-hydroxy-tetrahydrodipicolinate reductase: L2B8200_00377.
- (2S,4S)-4-Hydroxy-2,3,4,5-tetrahydrodipicolinate => 2,3,4,5-Tetrahydrodipicolinate. 2,3,4,5-Tetrahydrodipicolinate + NADP+ + H2O <=> (2S,4S)-4-Hydroxy-2,3,4,5-tetrahydrodipicolinate + NADPH + H+ (R04199, EC 1.17.1.8). Catalysed by 4-hydroxy-tetrahydrodipicolinate reductase: L2B8200_00377.

[Other genes on the map]
- L2B8200_00376: aspartate-semialdehyde dehydrogenase [K00133; EC 1.2.1.11]
